Lactobacillus rhamnosus strain ASCC 1521 (Tjmoutinho/Lactobacillus): Pyruvate metabolism
Organism: Lacticaseibacillus rhamnosus
10 reactions and 19 genes.
The model file names no subsystems; reactions are grouped by the subsystem or pathway that their identifiers have in BiGG, VMH, KEGG or MetaCyc, so a group may be only a fragment of its pathway.

- 2 Cytochrome c3+ + D-Lactate <-> Pyruvate + 2 H+ + 2 Cytochrome c2+ in the cytosol. (R)-Lactate:ferricytochrome-c 2-oxidoreductase (EC 1.1.2.4), encoded by 47715_._211_._peg_._2066 or 47715_._211_._peg_._2384.
- O2 + Phosphate + Pyruvate + H+ -> CO2 + H2O2 + Acetylphosphate in the cytosol. Pyruvate:oxygen 2-oxidoreductase (phosphorylating) (EC 1.2.3.3), encoded by 47715_._211_._peg_._1156 or 47715_._211_._peg_._2050.
- NAD + D-Lactate <-> NADH + Pyruvate + H+ in the cytosol. (R)-Lactate:NAD+ oxidoreductase (EC 1.1.1.28), encoded by (47715_._211_._peg_._2066 or 47715_._211_._peg_._2384) or (47715_._211_._peg_._2066 or 47715_._211_._peg_._2384).
- 2 Cytochrome c3+ + L-Lactate <-> Pyruvate + 2 H+ + 2 Cytochrome c2+ in the cytosol. (S)-Lactate:ferricytochrome-c 2-oxidoreductase (EC 1.1.2.3), encoded by 47715_._211_._peg_._2503 or 47715_._211_._peg_._332 or 47715_._211_._peg_._570 or 47715_._211_._peg_._638.
- ATP + Phosphate + Pyruvate <-> PPi + AMP + Phosphoenolpyruvate + 2 H+ in the cytosol. ATP:pyruvate,phosphate phosphotransferase (EC 2.7.9.1), encoded by 47715_._211_._peg_._513.
- Acetyl-CoA + Formate <-> CoA + Pyruvate in the cytosol. Acetyl-CoA:formate C-acetyltransferase (EC 2.3.1.54), encoded by 47715_._211_._peg_._1212 or 47715_._211_._peg_._1213.
- Oxaloacetate + H+ -> CO2 + Pyruvate in the cytosol. oxaloacetate carboxy-lyase (pyruvate-forming) (EC 1.1.1.38, 1.1.1.40, 4.1.1.112), encoded by 47715_._211_._peg_._1731 or 47715_._211_._peg_._1739 or 47715_._211_._peg_._1738 or 47715_._211_._peg_._1295.
- NAD + L-Malate -> NADH + CO2 + Pyruvate in the cytosol. (S)-malate:NAD+ oxidoreductase (decarboxylating) (EC 1.1.1.38, 1.1.1.39), encoded by 47715_._211_._peg_._1802.
- NADP + L-Malate -> NADPH + CO2 + Pyruvate in the cytosol. (S)-Malate:NADP+ oxidoreductase(oxaloacetate-decarboxylating) (EC 1.1.1.40), encoded by 47715_._211_._peg_._2634.
- L-Lactate <-> Formate + Acetaldehyde in the cytosol. (S)-lactate acetaldehyde-lyase (formate-forming) (EC 4.1.2.36), encoded by 47715_._211_._peg_._2715 or 47715_._211_._peg_._452.